One subsystem of Path2Models BMID000000140412, a genome-scale metabolic model of Escherichia coli O7:K1 (strain IAI39 / ExPEC): 25 reactions and 13 genes.
The model assigns no subsystems; reactions are grouped by the KEGG pathway of their KEGG reaction, so a group may be only a fragment of its pathway. Arrows are two-way because the pipeline did not curate directions.

1. butanoyl-CoA:acetyl-CoA C-butanoyltransferase, EC 2.3.1.155, 2.3.1.16, 2.3.1.9
   CoA + 3-oxohexanoyl-CoA <-> acetyl-CoA(4-) + butanoyl-CoA  (intracellular)
   Genes: ECIAI39_2362 or ECIAI39_3264 or ECIAI39_2494 or ECIAI39_3150

2. Hexanoyl-CoA:acetyl-CoA C-acyltransferase, EC 2.3.1.155, 2.3.1.16, 2.3.1.9
   CoA + 3-oxooctanoyl-CoA <-> acetyl-CoA(4-) + hexanoyl-CoA  (intracellular)
   Genes: ECIAI39_2494 or ECIAI39_3150

3. Octanoyl-CoA:acetyl-CoA C-acyltransferase, EC 2.3.1.155, 2.3.1.16, 2.3.1.9
   CoA + 3-oxodecanoyl-CoA <-> acetyl-CoA(4-) + octanoyl-CoA(4-)  (intracellular)
   Genes: ECIAI39_2494 or ECIAI39_3150

4. Decanoyl-CoA:acetyl-CoA C-acyltransferase, EC 2.3.1.155, 2.3.1.16, 2.3.1.9
   CoA + 3-oxolauroyl-CoA <-> acetyl-CoA(4-) + decanoyl-CoA  (intracellular)
   Genes: ECIAI39_2494 or ECIAI39_3150

5. Lauroyl-CoA:acetyl-CoA C-acyltransferase, EC 2.3.1.155, 2.3.1.16, 2.3.1.9
   CoA + 3-oxotetradecanoyl-CoA <-> acetyl-CoA(4-) + lauroyl-CoA(4-)  (intracellular)
   Genes: ECIAI39_2494 or ECIAI39_3150

6. myristoyl-CoA:acetylCoA C-myristoyltransferase, EC 2.3.1.155, 2.3.1.16, 2.3.1.9
   CoA + 3-oxopalmitoyl-CoA(4-) <-> acetyl-CoA(4-) + myristoyl-CoA(4-)  (intracellular)
   Genes: ECIAI39_2494 or ECIAI39_3150

7. trans-Tetradec-2-enoyl-CoA reductase, EC 1.3.1.38, 1.3.1.8
   H(+) + NADPH + trans-tetradec-2-enoyl-CoA <-> myristoyl-CoA(4-) + NADP(+)  (intracellular)
   Genes: ECIAI39_0431

8. hexadecanoyl-CoA:NADP+ trans-2-oxidoreductase, EC 1.3.1.38, 1.3.1.8
   H(+) + (E)-hexadec-2-enoyl-CoA + NADPH <-> NADP(+) + palmitoyl-CoA  (intracellular)
   Genes: ECIAI39_0431

9. trans-Dodec-2-enoyl-CoA reductase, EC 1.3.1.38, 1.3.1.8
   H(+) + NADPH + trans-dodec-2-enoyl-CoA(4-) <-> lauroyl-CoA(4-) + NADP(+)  (intracellular)
   Genes: ECIAI39_0431

10. trans-Dec-2-enoyl-CoA reductase, EC 1.3.1.38, 1.3.1.8
   H(+) + trans-dec-2-enoyl-CoA + NADPH <-> decanoyl-CoA + NADP(+)  (intracellular)
   Genes: ECIAI39_0431

11. trans-Oct-2-enoyl-CoA reductase, EC 1.3.1.38, 1.3.1.8
   H(+) + NADPH + trans-oct-2-enoyl-CoA <-> octanoyl-CoA(4-) + NADP(+)  (intracellular)
   Genes: ECIAI39_0431

12. trans-Hex-2-enoyl-CoA reductase, EC 1.3.1.38, 1.3.1.8
   H(+) + NADPH + trans-hex-2-enoyl-CoA <-> NADP(+) + hexanoyl-CoA  (intracellular)
   Genes: ECIAI39_0431

13. Palmitoyl-CoA hydrolase, EC 3.1.2.2, 3.1.2.22
   H2O + palmitoyl-CoA <-> H(+) + palmitate + CoA  (intracellular)
   Genes: ECIAI39_1590 or ECIAI39_0221 or ECIAI39_1248 or MetaCyc_GJ8I_736_MONOMER or MetaCyc_GJ8I_1654_MONOMER or MetaCyc_GJ8I_2486_MONOMER

14. (S)-hydroxyhexanoyl-CoA:NAD+ oxidoreductase, EC 1.1.1.211, 1.1.1.35
   H(+) + NADH(2-) + 3-oxohexanoyl-CoA <-> (S)-3-hydroxyhexanoyl-CoA + NAD(+)  (intracellular)
   Genes: ECIAI39_2493 or ECIAI39_3149

15. (S)-Hydroxyhexanoyl-CoA hydro-lyase, EC 4.2.1.-, 4.2.1.17, 4.2.1.74
   H2O + trans-hex-2-enoyl-CoA <-> (S)-3-hydroxyhexanoyl-CoA  (intracellular)
   Genes: ECIAI39_2493 or ECIAI39_3149

16. (S)-hydroxyoctanoyl-CoA:NAD+ oxidoreductase, EC 1.1.1.211, 1.1.1.35
   H(+) + NADH(2-) + 3-oxooctanoyl-CoA <-> (S)-3-hydroxyoctanoyl-CoA + NAD(+)  (intracellular)
   Genes: ECIAI39_2493 or ECIAI39_3149

17. (S)-Hydroxyoctanoyl-CoA hydro-lyase, EC 4.2.1.17, 4.2.1.74
   H2O + trans-oct-2-enoyl-CoA <-> (S)-3-hydroxyoctanoyl-CoA  (intracellular)
   Genes: ECIAI39_2493 or ECIAI39_3149

18. (S)-hydroxydecanoyl-CoA:NAD+ oxidoreductase, EC 1.1.1.211, 1.1.1.35
   H(+) + NADH(2-) + 3-oxodecanoyl-CoA <-> (S)-3-hydroxydecanoyl-CoA + NAD(+)  (intracellular)
   Genes: ECIAI39_2493 or ECIAI39_3149

19. (S)-Hydroxydecanoyl-CoA hydro-lyase, EC 4.2.1.17, 4.2.1.74
   H2O + trans-dec-2-enoyl-CoA <-> (S)-3-hydroxydecanoyl-CoA  (intracellular)
   Genes: ECIAI39_2493 or ECIAI39_3149

20. (S)-3-hydroxydodecanoyl-CoA:NAD+ oxidoreductase, EC 1.1.1.211, 1.1.1.35
   H(+) + NADH(2-) + 3-oxolauroyl-CoA <-> (S)-3-hydroxylauroyl-CoA + NAD(+)  (intracellular)
   Genes: ECIAI39_2493 or ECIAI39_3149

21. (S)-3-Hydroxydodecanoyl-CoA hydro-lyase, EC 4.2.1.17, 4.2.1.74
   H2O + trans-dodec-2-enoyl-CoA(4-) <-> (S)-3-hydroxylauroyl-CoA  (intracellular)
   Genes: ECIAI39_2493 or ECIAI39_3149

22. (S)-3-Hydroxytetradecanoyl-CoA:NAD+ oxidoreductase, EC 1.1.1.211, 1.1.1.35
   H(+) + NADH(2-) + 3-oxotetradecanoyl-CoA <-> (S)-3-hydroxytetradecanoyl-CoA + NAD(+)  (intracellular)
   Genes: ECIAI39_2493 or ECIAI39_3149

23. (S)-3-Hydroxytetradecanoyl-CoA hydro-lyase, EC 4.2.1.17, 4.2.1.74
   H2O + trans-tetradec-2-enoyl-CoA <-> (S)-3-hydroxytetradecanoyl-CoA  (intracellular)
   Genes: ECIAI39_2493 or ECIAI39_3149

24. (S)-3-Hydroxyhexadecanoyl-CoA:NAD+ oxidoreductase, EC 1.1.1.211, 1.1.1.35
   H(+) + NADH(2-) + 3-oxopalmitoyl-CoA(4-) <-> NAD(+) + (S)-3-hydroxypalmitoyl-CoA  (intracellular)
   Genes: ECIAI39_2493 or ECIAI39_3149

25. (S)-3-Hydroxyhexadecanoyl-CoA hydro-lyase, EC 4.2.1.17, 4.2.1.74
   H2O + (E)-hexadec-2-enoyl-CoA <-> (S)-3-hydroxypalmitoyl-CoA  (intracellular)
   Genes: ECIAI39_2493 or ECIAI39_3149

Subsystem: Fatty acid elongation